One subsystem of Staphylococcus_haemolyticus (RamanLab/Metabolic-Modelling-of-the-ISS-Microbiome), a genome-scale metabolic model of Staphylococcus haemolyticus: 24 reactions and 21 genes.
The model file names no subsystems; reactions are grouped by the subsystem or pathway that their identifiers have in BiGG, VMH, KEGG or MetaCyc, so a group may be only a fragment of its pathway.

reaction | equation | compartment | EC | gene rule | PMID
glycine transport in/out via proton symport | Glycine [extracellular space] + H+ [extracellular space] ⇌ Glycine [cytosol] + H+ [cytosol] | several | 2.A.3.1.- | AV904_RS06530 and AV904_RS11715 and AV904_RS09595 | -
deoxyuridine transport in via proton symport | H+ [extracellular space] + Deoxyuridine [extracellular space] ⇌ H+ [cytosol] + Deoxyuridine [cytosol] | several | - | AV904_RS01085 | -
Na+/Proline-L symporter | L-Proline [extracellular space] + Na+ [extracellular space] ⇌ L-Proline [cytosol] + Na+ [cytosol] | several | - | AV904_RS07540 | -
L-proline transport in via proton symport | H+ [extracellular space] + L-Proline [extracellular space] ⇌ H+ [cytosol] + L-Proline [cytosol] | several | - | AV904_RS01420 | -
D-glucosamine transport via PEP:Pyr PTS | Phosphoenolpyruvate [cytosol] + GLUM [extracellular space] ⇌ Pyruvate [cytosol] + D-Glucosamine phosphate [cytosol] | several | - | AV904_RS03680 | -
D-fructose transport via PEP:Pyr PTS | Phosphoenolpyruvate [cytosol] + D-Fructose [extracellular space] ⇌ Pyruvate [cytosol] + D-fructose-1-phosphate [cytosol] | several | - | AV904_RS03680 and AV904_RS02055 | -
Galactitol transport via PEP:Pyr PTS | Phosphoenolpyruvate [cytosol] + Dulcose [extracellular space] ⇌ Pyruvate [cytosol] + Galactitol 1-phosphate [cytosol] | several | - | AV904_RS03680 | -
N-Acetyl-D-glucosamine transport via PEP:Pyr PTS | Phosphoenolpyruvate [cytosol] + N-Acetyl-D-glucosamine [extracellular space] ⇌ Pyruvate [cytosol] + N-Acetyl-D-glucosamine 6-phosphate [cytosol] | several | - | AV904_RS06675 and AV904_RS03680 | -
arbutin transport via PEP:Pyr PTS | Phosphoenolpyruvate [cytosol] + Ursin [extracellular space] ⇌ Pyruvate [cytosol] + Arbutin-6P [cytosol] | several | - | AV904_RS03680 | -
D-sorbitol transport via PEP:Pyr PTS | Phosphoenolpyruvate [cytosol] + Sorbitol [extracellular space] ⇌ Pyruvate [cytosol] + Sorbitol 6-phosphate [cytosol] | several | - | AV904_RS03680 | -
trehalose transport via PEP:Pyr PTS | Phosphoenolpyruvate [cytosol] + TRHL [extracellular space] ⇌ Pyruvate [cytosol] + Trehalose 6-phosphate [cytosol] | several | - | AV904_RS00730 and AV904_RS03680 | -
Na+/glutamate symport | L-Glutamate [extracellular space] + Na+ [extracellular space] ⇌ L-Glutamate [cytosol] + Na+ [cytosol] | several | - | AV904_RS09160 | -
D-gluconate transport via proton symport, reversible | H+ [extracellular space] + GLCN [extracellular space] ⇌ H+ [cytosol] + GLCN [cytosol] | several | - | AV904_RS09840 | -
arginine/ornithine antiporter | L-Arginine [extracellular space] + Ornithine [cytosol] ⇌ L-Arginine [cytosol] + Ornithine [extracellular space] | several | - | AV904_RS10775 | -
Transport of deoxyadenosine, extracellular | H+ [extracellular space] + Deoxyadenosine [extracellular space] ⇌ H+ [cytosol] + Deoxyadenosine [cytosol] | several | - | AV904_RS01085 | -
SERt2 | L-Serine [extracellular space] + H+ [extracellular space] ⇌ L-Serine [cytosol] + H+ [cytosol] | several | 2.A.42.-.- | AV904_RS06530 and AV904_RS11715 and AV904_RS09595 | -
deoxyguanosine transport in via proton symport | H+ [extracellular space] + Deoxyguanosine [extracellular space] ⇌ H+ [cytosol] + Deoxyguanosine [cytosol] | several | - | AV904_RS01085 | -
Glycine betaine transport via ABC system | H2O [cytosol] + ATP [cytosol] + BET [extracellular space] → ADP [cytosol] + Phosphate [cytosol] + H+ [cytosol] + BET [cytosol] | several | 3.A.1.12.- | (AV904_RS02155 and AV904_RS02150) or AV904_RS02150 | -
Glycine betaine transport via proton symport, reversible | H+ [extracellular space] + BET [extracellular space] ⇌ H+ [cytosol] + BET [cytosol] | several | 2.A.1.6.- | AV904_RS04880 and AV904_RS08515 | -
formate transport in via proton symport | Formate [extracellular space] + H+ [extracellular space] ⇌ Formate [cytosol] + H+ [cytosol] | several | - | AV904_RS09470 | -
manganese transport in via proton symport | Mn2+ [extracellular space] + H+ [extracellular space] → Mn2+ [cytosol] + H+ [cytosol] | several | 2.A.55.-.- | AV904_RS03805 | -
Crotono-betaine ABC transport | H2O [cytosol] + ATP [cytosol] + crotonobetaine [extracellular space] → ADP [cytosol] + Phosphate [cytosol] + H+ [cytosol] + crotonobetaine [cytosol] | several | - | AV904_RS02155 and AV904_RS02150 | -
thiamine transport via ABC system | H2O [cytosol] + ATP [cytosol] + Thiamin [extracellular space] → ADP [cytosol] + Phosphate [cytosol] + H+ [cytosol] + Thiamin [cytosol] | several | 7.6.2.p | AV904_RS03650 and AV904_RS03645 | -
spermidine transport via ABC system | ATP [cytosol] + H2O [cytosol] + Spermidine [extracellular space] → Phosphate [cytosol] + ADP [cytosol] + Spermidine [cytosol] + H+ [cytosol] | several | 3.6.3.31 | - | -

Genes: AV904_RS06530, AV904_RS11715, AV904_RS09595, AV904_RS01085, AV904_RS07540, AV904_RS03680, AV904_RS02055, AV904_RS09160, AV904_RS09840, AV904_RS10775, AV904_RS06675, AV904_RS02155, AV904_RS02150, AV904_RS09470, AV904_RS04880, AV904_RS08515, AV904_RS03805, AV904_RS00730, AV904_RS03650, AV904_RS03645, AV904_RS01420

Subsystem: Transport, Inner Membrane